blankName (QuantitativeBiology/ai-hackathon-humangem): Lysine metabolism
Organism: Homo sapiens
42 reactions and 49 genes.

- 2-oxoadipate + glutamate <-> AKG + L-2-aminoadipate in the cytosol. L-2-aminoadipate:2-oxoglutarate aminotransferase (EC 2.6.1.39), encoded by AADAT. PMID 8087205.
- AKG + N6,N6,N6-trimethyl-L-lysine + O2 -> 3-hydroxy-N6,N6,N6-trimethyl-L-lysine + CO2 + succinate in the cytosol. N6,N6,N6-Trimethyl-L-lysine,2-oxoglutarate:oxygen oxidoreductase (3-hydroxylating) (EC 1.14.11.8), encoded by TMLHE.
- 3-hydroxy-N6,N6,N6-trimethyl-L-lysine + H+ -> 4-trimethylammoniobutanal + glycine in the cytosol. MAR06980 (EC 2.1.2.1), encoded by SHMT2.
- 4-trimethylammoniobutanal + H2O + NAD+ -> gamma-butyrobetaine + 2 H+ + NADH in the cytosol. 4-Trimethylammoniobutanal:NAD+ 1-oxidoreductase (EC 1.2.1.47), encoded by ALDH9A1.
- AKG + gamma-butyrobetaine + O2 -> CO2 + L-carnitine + succinate in the cytosol. 4-Trimethylammoniobutanoate,2-oxoglutarate:oxygen oxidoreductase (3-hydroxylating) (EC 1.4.11.1), encoded by BBOX1.
- [protein]-L-lysine + AKG + O2 -> CO2 + procollagen-5-hydroxy-L-lysine + succinate in the cytosol. [procollagen]-L-lysine,2-oxoglutarate:oxygen oxidoreductase (5-hydroxylating) (EC 1.14.11.4), encoded by PLOD1 or PLOD3 or PLOD2.
- procollagen-5-hydroxy-L-lysine + UDP-galactose -> 5-(D-galactosyloxy)-L-lysine-procollagen + H+ + UDP in the cytosol. UDP-alpha-D-galactose:procollagen-5-hydroxy-L-lysine D-galactosyltransferase (EC 2.4.1.50), encoded by PLOD3 or COLGALT1 or COLGALT2.
- 5-(D-galactosyloxy)-L-lysine-procollagen + UDP-glucose -> 1,2-D-glucosyl-5-D-(galactosyloxy)-L-lysine-procollagen + H+ + UDP in the cytosol. UDPglucose:5-(D-galactosyloxy)-L-lysine-procollagen D-glucosyltransferase (EC 2.4.1.66), encoded by PLOD3.
- 1-piperideine-6-carboxylate + H+ + H2O <-> 2-aminoadipate 6-semialdehyde in the cytosol. (S)-2-amino-6-oxohexanoate hydro-lyase (spontaneous) (EC 1.14.17.1), no gene assigned. PMID 3443096, 3443096, 7759508, 7759508, 9763470, 3443096, 7759508, 3443096, 9763470, 7759508, 3443096, 9763470, 7759508, 9763470, 3443096, 9763470, 7759508, 3443096, 3443096, 9763470, 7759508, 9763470, 7759508, 3443096, 9763470, 7759508, 3443096, 9763470, 7759508, 9763470.
- 2-aminoadipate 6-semialdehyde + H2O + NAD+ -> 2 H+ + L-2-aminoadipate + NADH in the cytosol. L-2-aminoadipate-6-semialdehyde:NAD+ 6-oxidoreductase (EC 1.2.1.31), encoded by ALDH7A1. PMID 2160277.
- FAD + H2O + lysine -> 6-amino-2-oxohexanoate + FADH2 + H+ + NH3 in the peroxisome. L-lysine:oxygen 2-oxidoreductase (deaminating), no gene assigned.
- 6-amino-2-oxohexanoate -> delta1-piperideine-2-carboxylate + H2O in the peroxisome. MAR08018, no gene assigned.
- delta1-piperideine-2-carboxylate + H+ + NADH -> L-pipecolate + NAD+ in the peroxisome. L-pipecolate:NAD+ 2-oxidoreductase, no gene assigned.
- FAD + L-pipecolate -> 1-piperideine-6-carboxylate + FADH2 + H+ in the peroxisome. L-Pipecolate:oxygen 1,6-oxidoreductase (EC 1.5.3.1, 1.5.3.7), encoded by PIPOX.
- [protein]-L-lysine + SAM -> H+ + histone-N6-methyl-L-lysine + SAH in the nucleus. MAR08025 (EC 2.1.1.43), encoded by (KMT2C and KMT2B) or (KMT2C and KMT2D) or SETD1A or SUV39H1 or DOT1L or EZH2 or EZH1 or NSD2 or KMT5B or ASH1L or KMT2A or KMT5C or SETDB2 or SETD1B or SETDB1 or SETD7 or NSD3 or SUV39H2 or NSD1 or SETMAR or EHMT1 or SETD2 or KMT5A or EHMT2.
- H+ + histone-N6-methyl-L-lysine + SAH <-> histone-L-lysine + SAM in the nucleus. S-Adenosyl-L-methionine:histone-L-lysine N6-methyltransferase (EC 2.1.1.43), encoded by (KMT2C and KMT2B) or (KMT2C and KMT2D) or SETD1A or SUV39H1 or DOT1L or EZH2 or EZH1 or NSD2 or KMT5B or ASH1L or KMT2A or KMT5C or SETDB2 or SETD1B or SETDB1 or SETD7 or NSD3 or SUV39H2 or NSD1 or SETMAR or EHMT1 or SETD2 or KMT5A or SMYD3 or EHMT2.
- histone-N6-methyl-L-lysine + SAM -> [protein]-N6,N6-dimethyl-L-lysine + H+ + SAH in the nucleus. MAR08026 (EC 2.1.1.43), encoded by (KMT2C and KMT2B) or (KMT2C and KMT2D) or SETD1A or SUV39H1 or DOT1L or EZH2 or EZH1 or NSD2 or KMT5B or ASH1L or KMT2A or KMT5C or SETDB2 or SETD1B or SETDB1 or SETD7 or NSD3 or SUV39H2 or NSD1 or SETMAR or EHMT1 or SETD2 or KMT5A or EHMT2.
- [protein]-N6,N6-dimethyl-L-lysine + SAM -> [protein]-N6,N6,N6-trimethyl-L-lysine + H+ + SAH in the nucleus. S-adenosyl-L-methionine:cytochrome-c-L-lysine N6-methyltransferase (EC 2.1.1.43), encoded by (KMT2C and KMT2B) or (KMT2C and KMT2D) or SETD1A or SUV39H1 or DOT1L or EZH2 or EZH1 or NSD2 or KMT5B or ASH1L or KMT2A or KMT5C or SETDB2 or SETD1B or SETDB1 or SETD7 or NSD3 or SUV39H2 or NSD1 or SETMAR or EHMT1 or SETD2 or KMT5A or EHMT2.
- [protein]-N6,N6,N6-trimethyl-L-lysine + H2O -> H+ + N6,N6,N6-trimethyl-L-lysine + [protein] in the endoplasmic reticulum. MAR08029 (EC 3.4.21.89, 3.4.-.-), encoded by SPCS1 and SPCS2 and SPCS3 and SEC11A and SEC11C.
- H+ + 3-hydroxy-N6,N6,N6-trimethyl-L-lysine -> glycine + 4-trimethylammoniobutanal in the mitochondria. Glycine Hydroxymethyltransferase, Mitochondrial (EC 2.1.2.1), encoded by SHMT2. PMID 627563.
- 2-oxoadipate + H+ + NADH <-> NAD+ + 2-Hydroxyadipic Acid in the cytosol. Hydroxylation of 2-Oxoadipate (EC 1.1.1.172), no gene assigned. PMID 21962087.
- H2O + Acetyl-L-Lysine <-> acetate + lysine in the cytosol. Hydrolysis of Acetyl-Lysine (EC 3.5.1.17), no gene assigned. PMID 21962087.
- [protein] + lysine -> [protein]-L-lysine + H2O in the cytosol. MAR06974, no gene assigned.
- [protein]-L-lysine + SAM -> [protein]-N6-methyl-L-lysine + H+ + SAH in the cytosol. MAR06975 (EC 2.1.1.43), encoded by (KMT2C and KMT2B) or (KMT2C and KMT2D) or SETD1A or SUV39H1 or DOT1L or NSD2 or KMT5B or ASH1L or KMT2A or KMT5C or SETDB2 or SETD1B or SETDB1 or SETD7 or NSD3 or SUV39H2 or NSD1 or SETMAR or EHMT1 or SETD2 or KMT5A or SMYD3 or EHMT2.
- [protein]-N6-methyl-L-lysine + SAM -> [protein]-N6,N6-dimethyl-L-lysine + H+ + SAH in the cytosol. S-adenosyl-L-methionine:cytochrome-c-L-lysine N6-methyltransferase (EC 2.1.1.43), encoded by (KMT2C and KMT2B) or (KMT2C and KMT2D) or SETD1A or SUV39H1 or DOT1L or NSD2 or KMT5B or ASH1L or KMT2A or KMT5C or SETDB2 or SETD1B or SETDB1 or SETD7 or NSD3 or SUV39H2 or NSD1 or SETMAR or EHMT1 or SETD2 or KMT5A or SMYD3 or EHMT2.
- [protein]-N6,N6-dimethyl-L-lysine + SAM -> [protein]-N6,N6,N6-trimethyl-L-lysine + H+ + SAH in the cytosol. S-adenosyl-L-methionine:cytochrome-c-L-lysine N6-methyltransferase (EC 2.1.1.43), encoded by (KMT2C and KMT2B) or (KMT2C and KMT2D) or SETD1A or SUV39H1 or DOT1L or NSD2 or KMT5B or ASH1L or KMT2A or KMT5C or SETDB2 or SETD1B or SETDB1 or SETD7 or NSD3 or SUV39H2 or NSD1 or SETMAR or EHMT1 or SETD2 or KMT5A or SMYD3 or EHMT2.
- [protein]-N6,N6,N6-trimethyl-L-lysine + H2O -> [protein] + H+ + N6,N6,N6-trimethyl-L-lysine in the cytosol. MAR06978 (EC 3.4.21.89, 3.4.-.-), encoded by SPCS1 and SPCS2 and SPCS3 and SEC11A and SEC11C.
- carbamoyl-phosphate + lysine <-> H+ + Pi + Homocitrulline in the cytosol. Formation of Homocitrulline (EC 2.1.3.8), no gene assigned. PMID 21962087.
- acetyl-CoA + lysine -> CoA + H+ + Acetyl-L-Lysine in the mitochondria. Acetylation of Lysine, no gene assigned. PMID 21962087.
- AKG + H+ + lysine + NADPH -> H2O + NADP+ + saccharopine in the mitochondria. N6-(L-1,3-Dicarboxypropyl)-L-lysine:NADP+ oxidoreductase (L-lysine-forming) (EC 1.5.1.8), encoded by AASS.
- H2O + NAD+ + saccharopine -> 2-aminoadipate 6-semialdehyde + glutamate + H+ + NADH in the mitochondria. N6-(L-1,3-Dicarboxypropyl)-L-lysine:NAD+ oxidoreductase (EC 1.5.1.9), encoded by AASS or SCCPDH. PMID 235294, 4774398.
- 2-aminoadipate 6-semialdehyde + H2O + NAD+ -> 2 H+ + L-2-aminoadipate + NADH in the mitochondria. L-2-aminoadipate-6-semialdehyde:NAD+ 6-oxidoreductase (EC 1.2.1.31), encoded by ALDH7A1.
- 2-oxoadipate + glutamate <-> AKG + L-2-aminoadipate in the mitochondria. L-2-aminoadipate:2-oxoglutarate aminotransferase (EC 2.6.1.39), encoded by AADAT. PMID 8087205.
- H2O + NADP+ + saccharopine -> 2-aminoadipate 6-semialdehyde + glutamate + H+ + NADPH in the mitochondria. N6-(L-1,3-Dicarboxypropyl)-L-lysine:NADP+ oxidoreductase (EC 1.5.1.10), encoded by AASS. PMID 2117549.
- lipoamide + 2-(4-carboxy-1-hydroxybutyl)thiamine diphosphate -> S-glutaryldihydrolipoamide + thiamin-PP in the mitochondria. 2-Oxoadipate:lipoamde 2-oxidoreductase(decarboxylating and acceptor-succinylating) (EC 1.2.4.2), encoded by (OGDH and DLST) or (DHTKD1 and DLST). PMID 28757203, 32160276.
- CoA + S-glutaryldihydrolipoamide -> dihydrolipoamide + glutaryl-CoA in the mitochondria. Glutaryl-CoA:dihydrolipoamide S-succinyltransferase (EC 2.3.1.61), encoded by DLST. PMID 9620315, 28757203, 32160276.
- FAD + glutaryl-CoA -> FADH2 + Trans-Delta-2-Glutaryl Coenzyme A in the mitochondria. Acyl Coenzyme A Dehydrogenase for Glutaryl Coenzyme A, Forming Trans-Delta-2-Glutaryl Coenzyme A, no gene assigned. PMID 16573641, 18348873, 16111821. https://www.springer.com/gp/book/9789400957800
- H2O + Trans-Delta-2-Glutaryl Coenzyme A -> 3-Hydroxy-Glutaryl Coenzyme A in the mitochondria. Acyl Coenzyme A Dehydrogenase for Glutaryl Coenzyme A, Forming 3-Hydroxy-Glutaryl Coenzyme A, encoded by AUH. PMID 16573641, 18348873, 16111821. https://www.springer.com/gp/book/9789400957800
- H2O + 3-Hydroxy-Glutaryl Coenzyme A -> CoA + H+ + 3-Hydroxy-Glutarate in the mitochondria. Formation of 3-Hydroxy-Glutarate, no gene assigned. PMID 16573641, 18348873, 16111821. https://www.springer.com/gp/book/9789400957800
- FAD + glutaryl-CoA -> FADH2 + Glutaconyl Coenzyme A in the mitochondria. Formation of Glutaconyl Coenzyme A, no gene assigned. PMID 16573641, 18348873, 16111821, 15922108. https://www.springer.com/gp/book/9789400957800
- H2O + Glutaconyl Coenzyme A -> CoA + H+ + Glutaconate in the mitochondria. Formation of Glutaconic Acid, no gene assigned. PMID 16573641, 18348873, 16111821, 15922108. https://www.springer.com/gp/book/9789400957800
- 2-oxoadipate + H+ + thiamin-PP -> CO2 + 2-(4-carboxy-1-hydroxybutyl)thiamine diphosphate in the mitochondria. MAR20173 (EC 1.2.4.-), encoded by OGDH or DHTKD1. PMID 29752936.